D-Glutamine and D-glutamate metabolism in Photobacterium profundum SS9
Subsystem of Path2Models BMID000000140369, a genome-scale metabolic model of Photobacterium profundum SS9. It holds 7 reactions and 12 genes.
The model assigns no subsystems; reactions are grouped by the KEGG pathway of their KEGG reaction, so a group may be only a fragment of its pathway. Arrows are two-way because the pipeline did not curate directions.

1. L-Glutamine amidohydrolase (MNXR32746_i), EC 1.4.1.13, 1.4.7.1, 3.5.1.2, 3.5.1.38, 4.3.3.6, 6.3.5.4, 6.3.5.5
   H2O + L-glutamine zwitterion <-> NH4(+) + L-glutamate  (intracellular)
   Genes: PBPRA3151 or PBPRA3492 or PBPRB0862

2. L-glutamate:NAD+ oxidoreductase (deaminating) (MNXR32818_i), EC 1.4.1.2, 1.4.1.3, 1.4.1.4
   H2O + NAD(+) + L-glutamate <-> H(+) + NADH(2-) + NH4(+) + 2-oxoglutarate  (intracellular)
   Genes: PBPRA1766 or PBPRA0539 or PBPRA0540 or PBPRA0541 or PBPRA0542 or PBPRB0692

3. L-Glutamate:NADP+ oxidoreductase (deaminating) (MNXR33333_i), EC 1.4.1.13, 1.4.1.2, 1.4.1.3, 1.4.1.4
   H2O + NADP(+) + L-glutamate <-> H(+) + NH4(+) + 2-oxoglutarate + NADPH  (intracellular)
   Genes: PBPRA0539 or PBPRA0540 or PBPRA0541 or PBPRA0542 or PBPRA1766 or PBPRB0692

4. D-Glutamine amidohydrolase (MNXR6613_i), EC 3.5.1.2, 3.5.1.35, 3.5.1.38
   NH4(+) + D-glutamate <-> D-glutamine + H2O  (intracellular)
   Genes: PBPRA3151

5. glutamate racemase (MNXR31606_i), EC 5.1.1.3
   L-glutamate <-> D-glutamate  (intracellular)
   Genes: PBPRA3462

6. UDP-N-acetylmuramoyl-L-alanine:D-glutamate ligase(ADP-forming) (MNXR5205_i), EC 6.3.2.9
   H(+) + ADP + phosphate + UDP-N-acetylmuramoyl-L-alanyl-D-glutamate(4-) <-> UDP-N-acetylmuramoyl-L-alaninate(3-) + ATP + D-glutamate  (intracellular)
   Genes: PBPRA3217

7. UDP-N-acetylmuramate:L-alanine ligase (ADP-forming) (MNXR55986_i), EC 6.3.2.8
   H(+) + UDP-N-acetylmuramoyl-L-alaninate(3-) + ADP + phosphate <-> ATP + L-alanine zwitterion + UDP-N-acetyl-alpha-D-muramate  (intracellular)
   Genes: PBPRA3214

Genes: PBPRA1766, PBPRA0539, PBPRA0540, PBPRA0541, PBPRA0542, PBPRB0692, PBPRA3151, PBPRA3492, PBPRB0862, PBPRA3214, PBPRA3217, PBPRA3462